One subsystem of myb71_corrected (jotech/gapseq), a genome-scale metabolic model of an organism or community that the file does not name: 4 reactions and 5 genes.
The model file names no subsystems; reactions are grouped by the subsystem or pathway that their identifiers have in BiGG, VMH, KEGG or MetaCyc, so a group may be only a fragment of its pathway.

reaction | equation | compartment | EC | gene rule | PMID
ATP:acetate phosphotransferase | ATP + Acetate <=> ADP + Acetylphosphate | cytosol_0 | 2.7.2.1, 2.7.2.15 | fig|6666666.289771.peg.3625 | -
acetyl CoA phosphate acetyltransferase | Phosphate + Acetyl-CoA <=> CoA + Acetylphosphate | cytosol_0 | 2.3.1.8 | (fig|6666666.289771.peg.3681) or (fig|6666666.289771.peg.4385) | -
L-arginine:taurine amidinotransferase | L-Arginine + Taurine <=> Ornithine + Taurocyamine | cytosol_0 | 2.1.4.1 | fig|6666666.289771.peg.2479 | -
acetyl phosphate sulfite S acetyltransferase acyl phosphate hydrolysing 2 oxoethyl forming | Phosphate + Sulfoacetaldehyde => Sulfite + Acetylphosphate | cytosol_0 | 2.3.3.15 | fig|6666666.289771.peg.1499 | -

Subsystem: Taurine and hypotaurine metabolism